SRR9274875.asm1 (Gibbons-Lab/2021_microbiome_course_data): Carbohydrates and related molecules
Organism: an organism or community that the file does not name
9 reactions and 6 genes.
The model file names no subsystems; reactions are grouped by the subsystem or pathway that their identifiers have in BiGG, VMH, KEGG or MetaCyc, so a group may be only a fragment of its pathway.

reaction | equation | compartment | EC | gene rule | PMID
AAMYL_1: Alpha amylase | Starch → Dextrin | extracellular space | 3.2.1.1 | k141_11_1 | -
ARABRr: Arabinose reductase | L-Arabinose + H+ + Nicotinamide adenine dinucleotide phosphate - reduced ⇌ L Arabinitol + Nicotinamide adenine dinucleotide phosphate | cytosol | 1.1.1.2, 1.1.1.21 | k141_46_44 | -
BG_CELLB: Beta glucosidase  cellobiose | Cellobiose + H2O → 2 D-Glucose | extracellular space | 3.2.1.21, 3.2.1.74 | k141_0_97 | -
GNKr: Gluconokinase | ATP + D Gluconate ⇌ 6-Phospho-D-gluconate + ADP + H+ | cytosol | 2.7.1.12 | - | -
LAAF: Alpha N arabinofuranosidase | Alpha L Arabinan + 3 H2O → 3 L-Arabinose | extracellular space | - | k141_6_7 | -
MCA: Methyl cis aconitase | 2-Methylcitrate ⇌ Methylisocitrate | cytosol | - | - | -
MLTG6: Maltodextrin glucosidase  dextrin | Dextrin + 2 H2O → 2 D-Glucose | cytosol | - | k141_39_4 | -
S6PG: Salicin 6 phosphate glucohydrolase | H2O + Salicin 6-phosphate → 2 Hydroxymethyl phenol + D-Glucose 6-phosphate | cytosol | 3.2.1.86 | k141_0_97 | -
TARTDC: Tartrate decarboxylase | H+ + L-tartrate → CO2 + (R)-Glycerate | cytosol | 4.1.1.73 | k141_10_23 | -